One subsystem of The Consensus Genome-Scale Metabolic Model of Yeast (SandraCastilloPriego/CarveFungi), a genome-scale metabolic model of Saccharomyces cerevisiae S288C: 18 reactions and 11 genes.

1. thiamin diphosphatase, EC 3.1.3.2
   2 H2O + TDP => H+ + 2 phosphate + thiamine  (extracellular)
   Genes: PHO3
   MetaNetX MNXR138860
   Note: MetaNetX ID curated (PR #220)

2. thiamin phosphatase, EC 3.1.3.2
   H2O + TMP => phosphate + thiamine  (extracellular)
   Genes: PHO3
   KEGG R02135; MetaNetX MNXR104823

3. 4-amino-5-hydroxymethyl-2-methylpyrimidine synthetase
   5'-phosphoribosyl-5-aminoimidazole => 4-amino-5-hydroxymethyl-2-methylpyrimidine + glycolaldehyde + H+ + phosphate  (cytoplasm)
   Genes: THI5
   MetaNetX MNXR95632
   Note: model.S(601,2491) curated (PR #222)

4. hydroxymethylpyrimidine kinase (ATP), EC 2.7.1.49, 2.7.4.7
   4-amino-5-hydroxymethyl-2-methylpyrimidine + ATP => 4-amino-2-methyl-5-phosphomethylpyrimidine + ADP + H+  (cytoplasm)
   Genes: THI20 or THI21 or THI22
   KEGG R03471; MetaNetX MNXR100664

5. phosphomethylpyrimidine kinase, EC 2.7.1.49, 2.7.4.7
   4-amino-2-methyl-5-phosphomethylpyrimidine + ATP => 4-amino-2-methyl-5-diphosphomethylpyrimidine + ADP  (cytoplasm)
   Genes: THI20 or THI21 or THI22
   Evidence: PMID 10383756
   KEGG R04509; MetaNetX MNXR103045

6. thiamine-phosphate diphosphorylase, EC 2.5.1.3, 2.7.1.50
   4-amino-2-methyl-5-diphosphomethylpyrimidine + 4-methyl-5-(2-phosphonooxyethyl)thiazole + H+ => diphosphate + TMP  (cytoplasm)
   Genes: THI6
   KEGG R03223; MetaNetX MNXR104908

7. thiamin phosphatase
   H2O + TMP => phosphate + thiamine  (cytoplasm)
   Genes: DIA3
   KEGG R02135; MetaNetX MNXR104823

8. thiamine diphosphokinase, EC 2.7.6.2
   ATP + thiamine => AMP + H+ + TDP  (cytoplasm)
   Genes: THI80
   KEGG R00619; MetaNetX MNXR104886

9. thiamine-diphosphate kinase, EC 2.7.6.2
   ATP + TDP => ADP + thiamine(1+) triphosphate(4-)  (cytoplasm)
   Genes: THI80
   KEGG R00616; MetaNetX MNXR104888

10. thiaminase
   H2O + thiamine => 4-amino-5-hydroxymethyl-2-methylpyrimidine + 5-(2-hydroxyethyl)-4-methylthiazole + H+  (cytoplasm)
   KEGG R02133; MetaNetX MNXR104901

11. hydroxyethylthiazole kinase, EC 2.5.1.3, 2.7.1.50
   5-(2-hydroxyethyl)-4-methylthiazole + ATP => 4-methyl-5-(2-phosphonooxyethyl)thiazole + ADP + H+  (cytoplasm)
   Genes: THI6
   KEGG R04448; MetaNetX MNXR100611

12. thiamine-phosphate kinase
   ATP + TMP => ADP + TDP  (cytoplasm)
   KEGG R00617; MetaNetX MNXR104907

13. thiamine phosphate synthase, EC 2.5.1.3
   4-amino-2-methyl-5-diphosphomethylpyrimidine + 2 H+ + 2-(2-carboxy-4-methylthiazol-5-yl)ethyl phosphate <=> CO2 + diphosphate + TMP  (cytoplasm)
   Genes: THI6
   Rhea 47848; KEGG R10712; MetaNetX MNXR114031
   Note: New rxns from databases curation (PR #304)

14. L-cysteine:sulfur-acceptor sulfurtransferase, EC 2.8.1.7
   (sulfur carrier)-H + L-cysteine <=> L-alanine + (sulfur carrier)-SH  (mitochondrion)
   Genes: NFS1
   KEGG R11528; MetaNetX MNXR114822
   Note: added after new annotation (PR #142)

15. Thiamine thiazole synthase (Thiazole biosynthetic enzyme)
   L-glycine + NAD + Sulfur donor <=> 3 H2O + nicotinamide + ADP-5-ethyl-4-methylthiazole-2-carboxylate  (cytoplasm)
   Genes: THI4
   KEGG R10685; MetaNetX MNXR139808
   Note: added after new annotation (PR #142) | MetaNetX ID curated (PR #220)

16. HET-P synthase (thiazole synthase)
   H2O + ADP-5-ethyl-4-methylthiazole-2-carboxylate => 4-methyl-5-(2-phosphonooxyethyl)thiazole + AMP + CO2 + H+  (cytoplasm)
   Genes: THI4
   KEGG R10685; MetaNetX MNXR139808

17. farnesyl diphosphatase, EC 3.1.7.6
   farnesyl diphosphate + H2O => diphosphate + farnesol  (cytoplasm)
   Genes: PHO8
   Note: New rxns from databases curation (PR #304)

18. adenylated thiazole synthase, EC 2.4.2.60
   hydrogen sulfide + L-glycine + NAD => H+ + 3 H2O + nicotinamide + ADP-5-ethyl-4-methylthiazole-2-carboxylate  (cytoplasm)
   Genes: THI4
   KEGG R10711; MetaNetX MNXR139812

Genes: THI6, THI20, THI21, THI22, PHO3, THI80, THI5, DIA3, NFS1, THI4, PHO8

Subsystem: Thiamine metabolism